One subsystem of blankName (saracardoso/Metabolic_Models), a genome-scale metabolic model of Homo sapiens: 44 reactions and 17 genes.

1. MAR07501
   chondroitin sulfate A (GalNAc4S-GlcA) proteoglycan + H2O -> [protein]-L-serine + chondroitin sulfate A (GalNAc4S-GlcA), free chain  (lysosome)

2. MAR07502, EC 3.1.6.12
   chondroitin sulfate A (GalNAc4S-GlcA), free chain + H2O -> chondroitin sulfate A (GalNAc4S-GlcA), degradation product 1 + H+ + sulfate  (lysosome)
   Genes: ARSB

3. MAR07504, EC 3.2.1.52
   chondroitin sulfate A (GalNAc4S-GlcA), degradation product 1 + H2O -> chondroitin sulfate A (GalNAc4S-GlcA), degradation product 2 + N-acetylgalactosamine  (lysosome)
   Genes: HEXB or HEXD or HEXA

4. MAR07505, EC 3.2.1.31
   chondroitin sulfate A (GalNAc4S-GlcA), degradation product 2 + H2O -> chondroitin sulfate A (GalNAc4S-GlcA), degradation product 3 + glucuronate  (lysosome)
   Genes: KL or GUSB

5. MAR07506, EC 3.1.6.12
   chondroitin sulfate A (GalNAc4S-GlcA), degradation product 3 + H2O -> chondroitin sulfate A (GalNAc4S-GlcA), degradation product 4 + H+ + sulfate  (lysosome)
   Genes: ARSB

6. MAR07507, EC 3.2.1.35, 3.2.1.52
   chondroitin sulfate A (GalNAc4S-GlcA), degradation product 4 + H2O -> chondroitin sulfate A (GalNAc4S-GlcA), degradation product 5 + N-acetylgalactosamine  (lysosome)
   Genes: HEXB or HYAL2 or HYAL4 or SPAM1 or HYAL1 or HEXD or HYAL3 or HEXA

7. MAR07508
   chondroitin sulfate A (GalNAc4S-GlcA), degradation product 5 + 4 H2O -> D-xylose + 2 galactose + glucuronate + H+ + sulfate  (lysosome)

8. MAR07503, EC 3.2.1.35, 3.2.1.52
   chondroitin sulfate A (GalNAc4S-GlcA), free chain + 2 H2O -> chondroitin sulfate A (GalNAc4S-GlcA), degradation product 2 + H+ + N-acetylgalactosamine + sulfate  (lysosome)
   Genes: HEXB or HYAL2 or HYAL4 or SPAM1 or HYAL1 or HEXD or HYAL3 or HEXA Closed in the default model.

9. MAR07513
   chondroitin sulfate B - dermatan sulfate (IdoA2S-GalNAc4S) proteoglycan + H2O -> [protein]-L-serine + chondroitin sulfate B - dermatan sulfate (IdoA2S-GalNAc4S), free chain  (lysosome)

10. MAR07514, EC 3.1.6.12
   chondroitin sulfate B - dermatan sulfate (IdoA2S-GalNAc4S), free chain + H2O -> chondroitin sulfate B - dermatan sulfate (IdoA2S-GalNAc4S), degradation product 1 + H+ + sulfate  (lysosome)
   Genes: ARSB

11. MAR07516, EC 3.2.1.52
   chondroitin sulfate B - dermatan sulfate (IdoA2S-GalNAc4S), degradation product 1 + H2O -> chondroitin sulfate B - dermatan sulfate (IdoA2S-GalNAc4S), degradation product 2 + N-acetylgalactosamine  (lysosome)
   Genes: HEXB or HEXD or HEXA

12. MAR07517, EC 3.1.6.13
   chondroitin sulfate B - dermatan sulfate (IdoA2S-GalNAc4S), degradation product 2 + H2O -> chondroitin sulfate B - dermatan sulfate (IdoA2S-GalNAc4S), degradation product 3 + H+ + sulfate  (lysosome)
   Genes: IDS

13. MAR07518, EC 3.2.1.76
   chondroitin sulfate B - dermatan sulfate (IdoA2S-GalNAc4S), degradation product 3 + H2O -> chondroitin sulfate A (GalNAc4S-GlcA), degradation product 3 + L-iduronic acid  (lysosome)
   Genes: IDUA

14. MAR07515, EC 3.2.1.35, 3.2.1.52
   chondroitin sulfate B - dermatan sulfate (IdoA2S-GalNAc4S), free chain + 2 H2O -> chondroitin sulfate B - dermatan sulfate (IdoA2S-GalNAc4S), degradation product 2 + H+ + N-acetylgalactosamine + sulfate  (lysosome)
   Genes: HEXB or HYAL2 or HYAL4 or SPAM1 or HYAL1 or HEXD or HYAL3 or HEXA Closed in the default model.

15. MAR07525
   chondroitin sulfate C (GalNAc6S-GlcA) proteoglycan + H2O -> [protein]-L-serine + chondroitin sulfate C (GalNAc6S-GlcA), free chain  (lysosome)

16. MAR07526, EC 3.1.6.4, 3.2.1.18, 3.2.1.23, 3.4.16.5
   chondroitin sulfate C (GalNAc6S-GlcA), free chain + H2O -> chondroitin sulfate C (GalNAc6S-GlcA), degradation product 1 + H+ + sulfate  (lysosome)
   Genes: CTSA and GALNS and GLB1 and NEU1

17. MAR07528, EC 3.2.1.52
   chondroitin sulfate C (GalNAc6S-GlcA), degradation product 1 + H2O -> chondroitin sulfate C (GalNAc6S-GlcA), degradation product 2 + N-acetylgalactosamine  (lysosome)
   Genes: HEXB or HEXD or HEXA

18. MAR07529, EC 3.2.1.31
   chondroitin sulfate C (GalNAc6S-GlcA), degradation product 2 + H2O -> chondroitin sulfate C (GalNAc6S-GlcA), degradation product 3 + glucuronate  (lysosome)
   Genes: KL or GUSB

19. MAR07530, EC 3.1.6.4, 3.2.1.18, 3.2.1.23, 3.4.16.5
   chondroitin sulfate C (GalNAc6S-GlcA), degradation product 3 + H2O -> chondroitin sulfate C (GalNAc6S-GlcA), degradation product 4 + H+ + sulfate  (lysosome)
   Genes: CTSA and GALNS and GLB1 and NEU1

20. MAR07532, EC 3.2.1.52
   chondroitin sulfate C (GalNAc6S-GlcA), degradation product 4 + H2O -> chondroitin sulfate C (GalNAc6S-GlcA), degradation product 5 + N-acetylgalactosamine  (lysosome)
   Genes: HEXB or HEXD or HEXA

21. MAR07533
   chondroitin sulfate C (GalNAc6S-GlcA), degradation product 5 + 4 H2O -> D-xylose + 2 galactose + glucuronate + H+ + sulfate  (lysosome)

22. MAR07531, EC 3.2.1.52
   chondroitin sulfate C (GalNAc6S-GlcA), degradation product 3 + 2 H2O -> chondroitin sulfate C (GalNAc6S-GlcA), degradation product 5 + H+ + N-acetylgalactosamine + sulfate  (lysosome)
   Genes: HEXB or HEXD or HEXA

23. MAR07527, EC 3.2.1.52
   chondroitin sulfate C (GalNAc6S-GlcA), free chain + 2 H2O -> chondroitin sulfate C (GalNAc6S-GlcA), degradation product 2 + H+ + N-acetylgalactosamine + sulfate  (lysosome)
   Genes: HEXB or HEXD or HEXA

24. MAR07541
   chondroitin sulfate D (GlcNAc6S-GlcA2S) proteoglycan + H2O -> [protein]-L-serine + chondroitin sulfate D (GlcNAc6S-GlcA2S), free chain  (lysosome)

25. MAR07542, EC 3.1.6.4, 3.2.1.18, 3.2.1.23, 3.4.16.5
   chondroitin sulfate D (GlcNAc6S-GlcA2S), free chain + H2O -> chondroitin sulfate D (GlcNAc6S-GlcA2S), degradation product 1 + H+ + sulfate  (lysosome)
   Genes: CTSA and GALNS and GLB1 and NEU1

26. MAR07544, EC 3.2.1.52
   chondroitin sulfate D (GlcNAc6S-GlcA2S), degradation product 1 + H2O -> chondroitin sulfate D (GlcNAc6S-GlcA2S), degradation product 2 + N-acetylgalactosamine  (lysosome)
   Genes: HEXB or HEXD or HEXA

27. MAR07545
   chondroitin sulfate D (GlcNAc6S-GlcA2S), degradation product 2 + H2O -> chondroitin sulfate D (GlcNAc6S-GlcA2S), degradation product 3 + H+ + sulfate  (lysosome)

28. MAR07546, EC 3.2.1.31
   chondroitin sulfate D (GlcNAc6S-GlcA2S), degradation product 3 + H2O -> chondroitin sulfate D (GlcNAc6S-GlcA2S), degradation product 4 + glucuronate  (lysosome)
   Genes: KL or GUSB

29. MAR07547, EC 3.1.6.4, 3.2.1.18, 3.2.1.23, 3.4.16.5
   chondroitin sulfate D (GlcNAc6S-GlcA2S), degradation product 4 + H2O -> chondroitin sulfate D (GlcNAc6S-GlcA2S), degradation product 5 + H+ + sulfate  (lysosome)
   Genes: CTSA and GALNS and GLB1 and NEU1

30. MAR07549, EC 3.2.1.52
   chondroitin sulfate D (GlcNAc6S-GlcA2S), degradation product 5 + H2O -> chondroitin sulfate D (GlcNAc6S-GlcA2S), degradation product 6 + N-acetylgalactosamine  (lysosome)
   Genes: HEXB or HEXD or HEXA

31. MAR07550
   chondroitin sulfate D (GlcNAc6S-GlcA2S), degradation product 6 + H2O -> chondroitin sulfate C (GalNAc6S-GlcA), degradation product 5 + H+ + sulfate  (lysosome)

32. MAR07548, EC 3.2.1.52
   chondroitin sulfate D (GlcNAc6S-GlcA2S), degradation product 4 + 2 H2O -> chondroitin sulfate D (GlcNAc6S-GlcA2S), degradation product 6 + H+ + N-acetylgalactosamine + sulfate  (lysosome)
   Genes: HEXB or HEXD or HEXA

33. MAR07543, EC 3.2.1.52
   chondroitin sulfate D (GlcNAc6S-GlcA2S), free chain + 2 H2O -> chondroitin sulfate D (GlcNAc6S-GlcA2S), degradation product 2 + H+ + N-acetylgalactosamine + sulfate  (lysosome)
   Genes: HEXB or HEXD or HEXA

34. MAR07557
   chondroitin sulfate E (GalNAc4,6diS-GlcA) proteoglycan + H2O -> [protein]-L-serine + chondroitin sulfate E (GalNAc4,6diS-GlcA), free chain  (lysosome)

35. MAR07558, EC 3.1.6.12
   chondroitin sulfate E (GalNAc4,6diS-GlcA), free chain + H2O -> chondroitin sulfate E (GalNAc4,6diS-GlcA), degradation product 1 + H+ + sulfate  (lysosome)
   Genes: ARSB

36. MAR07560, EC 3.1.6.4, 3.2.1.18, 3.2.1.23, 3.4.16.5
   chondroitin sulfate E (GalNAc4,6diS-GlcA), degradation product 1 + H2O -> chondroitin sulfate E (GalNAc4,6diS-GlcA), degradation product 2 + H+ + sulfate  (lysosome)
   Genes: CTSA and GALNS and GLB1 and NEU1

37. MAR07561, EC 3.2.1.52
   chondroitin sulfate E (GalNAc4,6diS-GlcA), degradation product 2 + H2O -> chondroitin sulfate E (GalNAc4,6diS-GlcA), degradation product 3 + N-acetylgalactosamine  (lysosome)
   Genes: HEXB or HEXD or HEXA

38. MAR07562, EC 3.2.1.31
   chondroitin sulfate E (GalNAc4,6diS-GlcA), degradation product 3 + H2O -> chondroitin sulfate E (GalNAc4,6diS-GlcA), degradation product 4 + glucuronate  (lysosome)
   Genes: KL or GUSB

39. MAR07563, EC 3.2.1.52
   chondroitin sulfate E (GalNAc4,6diS-GlcA), degradation product 4 + 3 H2O -> chondroitin sulfate E (GalNAc4,6diS-GlcA), degradation product 7 + 2 H+ + N-acetylgalactosamine + 2 sulfate  (lysosome)
   Genes: HEXB or HEXD or HEXA

40. MAR07567
   chondroitin sulfate E (GalNAc4,6diS-GlcA), degradation product 7 + 5 H2O -> D-xylose + 2 galactose + glucuronate + 2 H+ + 2 sulfate  (lysosome)

41. MAR07564, EC 3.1.6.12
   chondroitin sulfate E (GalNAc4,6diS-GlcA), degradation product 4 + H2O -> chondroitin sulfate E (GalNAc4,6diS-GlcA), degradation product 5 + H+ + sulfate  (lysosome)
   Genes: ARSB

42. MAR07565, EC 3.4.16.5, 3.2.1.35, 3.1.6.4, 3.2.1.23
   chondroitin sulfate E (GalNAc4,6diS-GlcA), degradation product 5 + H2O -> chondroitin sulfate E (GalNAc4,6diS-GlcA), degradation product 6 + H+ + sulfate  (lysosome)
   Genes: CTSA or HYAL2 or HYAL4 or SPAM1 or HYAL1 or GALNS or GLB1 or HYAL3

43. MAR07566, EC 3.2.1.52
   chondroitin sulfate E (GalNAc4,6diS-GlcA), degradation product 6 + H2O -> chondroitin sulfate E (GalNAc4,6diS-GlcA), degradation product 7 + N-acetylgalactosamine  (lysosome)
   Genes: HEXB or HEXD or HEXA

44. MAR07559, EC 3.2.1.35, 3.2.1.52
   chondroitin sulfate E (GalNAc4,6diS-GlcA), free chain + 3 H2O -> chondroitin sulfate E (GalNAc4,6diS-GlcA), degradation product 3 + 2 H+ + N-acetylgalactosamine + 2 sulfate  (lysosome)
   Genes: HEXB or HYAL2 or HYAL4 or SPAM1 or HYAL1 or HEXD or HYAL3 or HEXA Closed in the default model.

Subsystem: Chondroitin sulfate degradation